Ubiquinone and other terpenoid-quinone biosynthesis in Enterococcus faecalis 2630V05
Subsystem of AGORA2 Enterococcus faecalis 2630V05, a genome-scale metabolic model of Enterococcus faecalis 2630V05, version 2.01. It holds 24 reactions and 10 genes.

1. Chorismate pyruvate lyase, EC 4.1.3.40
   chorismate → 4-hydroxybenzoate + Pyruvate  (cytosol)

2. Hydroxybenzoate octaprenyltransferase, EC 2.5.1.39
   4-hydroxybenzoate + all-trans-Octaprenyl diphosphate → 3-Octaprenyl-4-hydroxybenzoate + Diphosphate  (cytosol)

3. Octaprenyl-hydroxybenzoate decarboxylase, EC 4.1.1.-
   3-Octaprenyl-4-hydroxybenzoate + H+ → 2-Octaprenylphenol + CO2  (cytosol)

4. 2-Octaprenylphenol hydroxylase (anaerobic)
   2-Octaprenylphenol + 2 ATP + 3 H2O + NAD+ → 2-Octaprenyl-6-hydroxyphenol + 2 ADP + 3 H+ + NADH + 2 phosphate  (cytosol)

5. 2-octaprenyl-6-hydroxyphenol methylase, EC 2.1.1.222, 2.1.1.64
   2-Octaprenyl-6-hydroxyphenol + S-Adenosyl-L-methionine → 2-Octaprenyl-6-methoxyphenol + S-Adenosyl-L-homocysteine + H+  (cytosol)

6. 2-octaprenyl-6-methoxyphenol hydroxylase (anaerobic), EC 1.14.13.-
   2-Octaprenyl-6-methoxyphenol + 2 ATP + 3 H2O + NAD+ → 2-Octaprenyl-6-methoxy-1,4-benzoquinol + 2 ADP + 3 H+ + NADH + 2 phosphate  (cytosol)

7. 2-Octaprenyl-6-methoxy-benzoquinol methylase, EC 2.1.1.201
   2-Octaprenyl-6-methoxy-1,4-benzoquinol + S-Adenosyl-L-methionine → 2-Octaprenyl-3-methyl-6-methoxy- 1,4-benzoquinol + S-Adenosyl-L-homocysteine + H+  (cytosol)

8. 2-Octaprenyl-3-methyl-6-methoxy-1,4-benzoquinol hydroxylase (anaerobic), EC 1.14.13.-
   2-Octaprenyl-3-methyl-6-methoxy- 1,4-benzoquinol + 2 ATP + 3 H2O + NAD+ → 2-Octaprenyl-3-methyl-5-hydroxy-6-methoxy-1,4-benzoquinol + 2 ADP + 3 H+ + NADH + 2 phosphate  (cytosol)

9. 3-Dimethylubiquinonol 3-methyltransferase, EC 2.1.1.64
   2-Octaprenyl-3-methyl-5-hydroxy-6-methoxy-1,4-benzoquinol + S-Adenosyl-L-methionine → S-Adenosyl-L-homocysteine + H+ + Ubiquinol-8  (cytosol)

10. S-adenosylmethione,2-demthylmenaquinone methyltransferase (menaquinone 7)
   S-Adenosyl-L-homocysteine + Menaquinol 7 + NADP+ → 2-Demethylmenaquinone 7 + S-Adenosyl-L-methionine + NADPH  (cytosol)

11. 1,4-dihydroxy-2-naphthoate polyprenyltransferase, EC 2.5.1.74
   2-Demethylmenaquinone 7 + CO2 + NADH + Diphosphate → 1,4-Dihydroxy-2-naphthoate + all-trans-Heptaprenyl diphosphate + NAD+  (cytosol)

12. 1,4-dihydroxy-2-naphthoate octaprenyltransferase
   1,4-Dihydroxy-2-naphthoate + all-trans-Octaprenyl diphosphate → 2-Demethylmenaquinone 8 + CO2 + H+ + Diphosphate  (cytosol)
   Genes: 1151196.3.973.peg

13. S-adenosylmethione:2-demthylmenaquinone methyltransferase (menaquinone 8)
   2-Demethylmenaquinone 8 + S-Adenosyl-L-methionine ⇌ S-Adenosyl-L-homocysteine + H+ + Menaquinone 8  (cytosol)

14. 1,4-dihydroxy-2-naphthoate octaprenyltransferase, EC 2.5.1.74
   1,4-Dihydroxy-2-naphthoate + H+ + all-trans-Octaprenyl diphosphate → 2-Demethylmenaquinol 8 + CO2 + Diphosphate  (cytosol)

15. S-adenosylmethione:2-demthylmenaquinole methyltransferase (menaquinone 8), EC 2.1.1.163
   2-Demethylmenaquinol 8 + S-Adenosyl-L-methionine → S-Adenosyl-L-homocysteine + H+ + Menaquinol 8  (cytosol)

16. 2 succinyl 6 hydroxy 2 4 cyclohexadiene 1 carboxylate synthase, EC 4.2.99.20, 2.2.1.9
   2-Oxoglutarate + H+ + Isochorismate ⇌ 2-Succinyl-6-hydroxy-2,4-cyclohexadiene-1-carboxylate + CO2 + Pyruvate  (cytosol)

17. O-succinylbenzoate-CoA synthase, EC 4.2.1.-
   2-Succinyl-6-hydroxy-2,4-cyclohexadiene-1-carboxylate → H2O + o-Succinylbenzoate  (cytosol)
   Genes: 1151196.3.1646.peg or 1151196.3.1888.peg

18. o-succinylbenzoate-CoA ligase, EC 6.2.1.26
   ATP + CoA + o-Succinylbenzoate → AMP + Diphosphate + O-Succinylbenzoyl-CoA  (cytosol)
   Genes: 1151196.3.1642.peg

19. 1,4-dihydroxy-2-naphthoyl-CoA synthase
   H+ + O-Succinylbenzoyl-CoA → 1,4-Dihydroxy-2-naphthoyl-CoA + H2O  (cytosol)
   Genes: Q9M_RS11920

20. 1,4-dihydroxy-2-naphthoyl-CoA hydrolase
   1,4-Dihydroxy-2-naphthoyl-CoA + H2O → CoA + 1,4-Dihydroxy-2-naphthoate + H+  (cytosol)
   Genes: 1151196.3.1640.peg

21. naphthoate synthase, EC 4.1.3.36
   O-Succinylbenzoyl-CoA → CoA + 1,4-Dihydroxy-2-naphthoate  (cytosol)
   Genes: 1151196.3.1641.peg

22. isochorismate synthase, EC 5.4.99.6
   chorismate ⇌ Isochorismate  (cytosol)
   Genes: 1151196.3.1643.peg

23. 2-succinyl-5-enolpyruvyl-6-hydroxy-3-cyclohexene-1-carboxylic-acid synthase, EC 2.2.1.9
   2-Oxoglutarate + H+ + Isochorismate → 2-Succinyl-5-enolpyruvyl-6-hydroxy-3-cyclohexene-1-carboxylate + CO2  (cytosol)
   Genes: 1151196.3.1644.peg

24. 2-succinyl-6-hydroxy-2,4-cyclohexadiene-1-carboxylate synthase, EC 4.2.99.20
   2-Succinyl-5-enolpyruvyl-6-hydroxy-3-cyclohexene-1-carboxylate → 2-Succinyl-6-hydroxy-2,4-cyclohexadiene-1-carboxylate + Pyruvate  (cytosol)
   Genes: 1151196.3.1645.peg

Genes: 1151196.3.973.peg, Q9M_RS11920, 1151196.3.1643.peg, 1151196.3.1640.peg, 1151196.3.1641.peg, 1151196.3.1644.peg, 1151196.3.1645.peg, 1151196.3.1642.peg, 1151196.3.1646.peg, 1151196.3.1888.peg